Path2Models BMID000000141447: N-Glycan biosynthesis
Organism: Clostridium acetobutylicum (strain ATCC 824 / DSM 792 / JCM 1419 / LMG 5710 / VKM B-1787)
1 reaction and 3 genes.
The model assigns no subsystems; reactions are grouped by the KEGG pathway of their KEGG reaction, so a group may be only a fragment of its pathway. Arrows are two-way because the pipeline did not curate directions.

1. GDPmannose:dolichyl-phosphate O-beta-D-mannosyltransferase, EC 2.4.1.83
   H(+) + GDP-alpha-D-mannose + Dolichyl phosphate <=> Dolichyl phosphate D-mannose + GDP(2-)  (intracellular)
   Genes: CA_C0194 or CA_C1653 or CA_C3661